One subsystem of AGORA2 Salmonella enterica subsp enterica serovar Typhimurium str 14028S, a genome-scale metabolic model of Salmonella enterica subsp enterica serovar Typhimurium str 14028S, version 2.01: 3 reactions and 2 genes.

- 3-Hydroxy-OPC4-CoA + Nicotinamide adenine dinucleotide <-> 3-Oxo-OPC4-CoA + proton + Nicotinamide adenine dinucleotide - reduced in the cytosol. 3-Hydroxy-OPC4-CoA :NAD+ Oxidoreductase, encoded by STM14_RS20970 or STM14_RS13155.
- 3-Hydroxy-OPC6-CoA + Nicotinamide adenine dinucleotide <-> 3-Oxo-OPC6-CoA + proton + Nicotinamide adenine dinucleotide - reduced in the cytosol. 3-Hydroxy-OPC6-CoA:NAD+ Oxidoreductase, encoded by STM14_RS13155 or STM14_RS20970.
- 3-Hydroxy-OPC8-CoA + Nicotinamide adenine dinucleotide <-> 3-Oxo-OPC8-CoA + proton + Nicotinamide adenine dinucleotide - reduced in the cytosol. 3-Hydroxy-OPC8-CoA:NAD+ Oxidoreductase, encoded by STM14_RS20970 or STM14_RS13155.

Subsystem: Fatty acid biosynthesis